Reactions with no subsystem in Micromonospora aurantiaca ATCC 27029
Subsystem of AGORA 1.03 Micromonospora aurantiaca ATCC 27029, a genome-scale metabolic model of Micromonospora aurantiaca ATCC 27029. It holds 23 reactions and 47 genes.

1. ATP synthase (four protons for one ATP) (ATPS4)
   ADP [cytosol] + 4 proton [extracellular space] + hydrogenphosphate [cytosol] -> ATP [cytosol] + Water [cytosol] + 3 proton [cytosol]
   Genes: 644283.3.peg.4986 and 644283.3.peg.4988 and 644283.3.peg.4989 and 644283.3.peg.4990 and 644283.3.peg.4991 and 644283.3.peg.4992 and 644283.3.peg.4993 and 644283.3.peg.4994

2. cytochrome oxidase bd (ubiquinol-8: 2 protons) (CYTBD)
   2 proton [cytosol] + 0.5 O2 [cytosol] + Ubiquinol-8 [cytosol] -> Water [cytosol] + 2 proton [extracellular space] + Ubiquinone-8 [cytosol]
   Genes: 644283.3.peg.4313 and 644283.3.peg.4314 and 644283.3.peg.4315

3. formate dehydrogenase (quinone-8: 2 protons) (FDH2), EC 1.2.2.1
   Formate [cytosol] + 3 proton [cytosol] + Ubiquinone-8 [cytosol] -> carbon dioxide [cytosol] + 2 proton [extracellular space] + Ubiquinol-8 [cytosol]
   Genes: g.2745.peg.2600 and g.2745.peg.2568 and unknown genes

4. FMNH2-dependent monooxygenase (FDMO), EC 1.14.14.5
   Reduced FMN + Isethionic acid + O2 -> FMN + glycolaldehyde + Water + proton + Sulfite  (cytosol)
   Genes: g.2745.peg.2165

5. FMNH2-dependent monooxygenase (methanesulfonate) (FDMO2), EC 1.14.14.34, 1.14.14.5, 1.14.14.
   Reduced FMN + methanesulfonate + O2 -> formaldehyde + FMN + Water + proton + Sulfite  (cytosol)
   Genes: g.2745.peg.2165

6. FMNH2-dependent monooxygenase (ethanesulfonate) (FDMO3)
   ethanesulfonate + Reduced FMN + O2 -> acetaldehyde + FMN + Water + proton + Sulfite  (cytosol)
   Genes: g.2745.peg.2165

7. FMNH2-dependent monooxygenase (butanesulfonate) (FDMO4), EC 1.14.14.5
   butanesulfonate + Reduced FMN + O2 -> Butanal + FMN + Water + proton + Sulfite  (cytosol)
   Genes: g.2745.peg.2165

8. FMN-dependent monooxygenase (hexanesulfonate) (FDMO5)
   Reduced FMN + hexanesulfonate + O2 -> FMN + Water + proton + hexanal + Sulfite  (cytosol)
   Genes: g.2745.peg.2165

9. FMNH2-dependent monooxygenase (sulfoacetate) (FDMO6)
   Reduced FMN + O2 + sulfoacetate -> FMN + glyoxylate + Water + proton + Sulfite  (cytosol)
   Genes: g.2745.peg.2165

10. hydrogenase (ubiquinone-8: 2 protons) (HYD1)
   Hydrogen [cytosol] + 2 proton [cytosol] + Ubiquinone-8 [cytosol] -> 2 proton [extracellular space] + Ubiquinol-8 [cytosol]
   Genes: unknown genes and (g.2745.peg.2977 or g.2745.peg.6134) and unknown gene

11. NADH dehydrogenase (ubiquinone-8 ) (NADH5)
   proton + Nicotinamide adenine dinucleotide - reduced + Ubiquinone-8 -> Nicotinamide adenine dinucleotide + Ubiquinol-8  (cytosol)
   Genes: g.2745.peg.2700 or g.2745.peg.6319

12. NADH dehydrogenase (ubiquinone-8 & 3.5 protons) (NADH6), EC 1.6.5.3
   4.5 proton [cytosol] + Nicotinamide adenine dinucleotide - reduced [cytosol] + Ubiquinone-8 [cytosol] -> 3.5 proton [extracellular space] + Nicotinamide adenine dinucleotide [cytosol] + Ubiquinol-8 [cytosol]
   Genes: unknown genes and g.2745.peg.5004) or ((g.2745.peg.5483 or g.2745.peg.3578) and (g.2745.peg.3827 or g.2745.peg.5567) and g.2745.peg.3475 and g.2745.peg.3348 and (g.2745.peg.5676 or g.2745.peg.3039) and (g.2745.peg.2130 or g.2745.peg.3499) and (g.2745.peg.5756 or g.2745.peg.3236) and g.2745.peg.3387 and (g.2745.peg.5624 or g.2745.peg.3954) and (g.2745.peg.5611 or g.2745.peg.3115) and (g.2745.peg.3690 or g.2745.peg.5326) and (g.2745.peg.5484 or g.2745.peg.3157) and (g.2745.peg.3423 or g.2745.peg.5396) and (g.2745.peg.5560 or g.2745.peg.3772))

13. NADH dehydrogenase (demethylmenaquinone-8 & 2.8 protons) (NADH8), EC 1.6.5.3
   2-Demethylmenaquinone 8 [cytosol] + 3.8 proton [cytosol] + Nicotinamide adenine dinucleotide - reduced [cytosol] -> 2-Demethylmenaquinol 8 [cytosol] + 2.8 proton [extracellular space] + Nicotinamide adenine dinucleotide [cytosol]
   Genes: unknown gene and g.2745.peg.5004 and unknown genes

14. NADH dehydrogenase (demethylmenaquinone-8 & 0 protons) (NADH9)
   2-Demethylmenaquinone 8 + proton + Nicotinamide adenine dinucleotide - reduced -> 2-Demethylmenaquinol 8 + Nicotinamide adenine dinucleotide  (cytosol)
   Genes: g.2745.peg.6319 or g.2745.peg.2700

15. NADPH Quinone Reductase (Ubiquinone-8) (NADPHQR2)
   proton + Nicotinamide adenine dinucleotide phosphate - reduced + Ubiquinone-8 -> Nicotinamide adenine dinucleotide phosphate + Ubiquinol-8  (cytosol)
   Genes: g.2745.peg.5004 and unknown genes

16. NADPH Quinone Reductase (2-Demethylmenaquinone-8) (NADPHQR4)
   2-Demethylmenaquinone 8 + proton + Nicotinamide adenine dinucleotide phosphate - reduced -> 2-Demethylmenaquinol 8 + Nicotinamide adenine dinucleotide phosphate  (cytosol)
   Genes: unknown genes and g.2745.peg.5004 and unknown gene

17. nitrite Reductase (NADH) (NTRIR2x), EC 1.7.1.15, 1.7.1.4
   5 proton + 3 Nicotinamide adenine dinucleotide - reduced + Nitrite -> 2 Water + 3 Nicotinamide adenine dinucleotide + Ammonium  (cytosol)
   Genes: 644283.3.peg.3268 and 644283.3.peg.3269 and 644283.3.peg.3270

18. Nitrite reductase (NADP) (NTRIR2y), EC 1.7.1.4
   5 proton + 3 Nicotinamide adenine dinucleotide phosphate - reduced + Nitrite -> 2 Water + 3 Nicotinamide adenine dinucleotide phosphate + Ammonium  (cytosol)
   Genes: 644283.3.peg.3268 and 644283.3.peg.3269 and 644283.3.peg.3270

19. cytochrome oxidase bd (menaquinol-8: 2 protons) (CYTBD2)
   2 proton [cytosol] + Menaquinol 8 [cytosol] + 0.5 O2 [cytosol] -> Water [cytosol] + 2 proton [extracellular space] + Menaquinone 8 [cytosol]
   Genes: 644283.3.peg.4313 and 644283.3.peg.4314 and 644283.3.peg.4315

20. NADH dehydrogenase (menaquinone-8 & 0 protons) (NADH10)
   proton + Menaquinone 8 + Nicotinamide adenine dinucleotide - reduced -> Menaquinol 8 + Nicotinamide adenine dinucleotide  (cytosol)
   Genes: g.2745.peg.6319 or g.2745.peg.2700

21. NADH dehydrogenase (menaquinone-8 & 2 protons) (NADH7), EC 1.6.5.3
   3 proton [cytosol] + Menaquinone 8 [cytosol] + Nicotinamide adenine dinucleotide - reduced [cytosol] -> 2 proton [extracellular space] + Menaquinol 8 [cytosol] + Nicotinamide adenine dinucleotide [cytosol]
   Genes: unknown gene and g.2745.peg.5004 and unknown genes

22. NADPH Quinone Reductase (Menaquinone-8) (NADPHQR3)
   proton + Menaquinone 8 + Nicotinamide adenine dinucleotide phosphate - reduced -> Menaquinol 8 + Nicotinamide adenine dinucleotide phosphate  (cytosol)
   Genes: g.2745.peg.5004 and unknown genes

23. biomass517
   0.0030965 10-Formyltetrahydrofolate + 0.0030965 2-Demethylmenaquinone 8 + 0.0030965 5-Methyltetrahydrofolate + 0.0030965 acyl carrier protein + 0.025011 Peptidoglycan polymer (n subunits) + 0.0030965 Adenosylcobalamin + 0.42793 L-alanine + 0.0030965 S-Adenosyl-L-methionine + 0.2467 L-argininium(1+) + 0.20083 L-asparagine + 0.20083 L-aspartate(1-) + 40.1102 ATP + 0.0030965 calcium(2+) + 0.0030965 Chloride + 0.010648 cardiolipin (tetraoctadecanoyl, n-C18:0) + 0.010648 cardiolipin (14-methyl-hexadecanoyl, anteiso-C17) + 0.010648 cardiolipin (15-methyl-hexadecanoyl, iso-C17) + 0.0030965 Coenzyme A + 0.0030965 Co2+ + 0.025011 core oligosaccharide lipid A + 0.084104 CTP + 0.0030965 Cu2+ + 0.076146 L-cysteine + 0.0087061 dATP + 0.023328 dCTP + 0.023328 dGTP + DNA replication + 0.0087061 dTTP + 0.0030965 Flavin adenine dinucleotide oxidized + 0.0030965 Fe2+ + 0.0030965 Fe3+ + 0.21909 L-glutamine + 0.21909 L-glutamate(1-) + 0.50987 Glycine + 0.0030965 Reduced glutathione + 0.13541 GTP + 35.5403 Water + 0.079264 L-histidine + 0.2418 L-isoleucine + 0.0030965 potassium + 0.37539 L-leucine + 0.28544 L-lysinium(1+) + 0.1278 L-methionine + 0.0030965 magnesium + 0.0030965 Mn2+ + 0.0030965 Menaquinone 8 + 0.0030965 Nicotinamide adenine dinucleotide + 0.0030965 Nicotinamide adenine dinucleotide phosphate + 0.010648 phosphatidylethanolamine (dioctadecanoyl, n-C18:0) + 0.010648 Phosphatidylethanolamine (14-methyl-hexadecanoyl, anteiso-C17) + 0.010648 Phosphatidylethanolamine (15-methyl-hexadecanoyl, iso-C17) + 0.010648 Phosphatidylglycerol (dioctadecanoyl, n-C18:0) + 0.010648 Phosphatidylglycerol (14-methyl-hexadecanoyl, anteiso-C17) + 0.010648 Phosphatidylglycerol (15-methyl-hexadecanoyl, iso-C17) + 0.15452 L-phenylalanine + 0.0030965 Protoheme + 0.18435 L-proline + Protein biosynthesis + 0.0030965 Putrescine + 0.0030965 Pyridoxal 5-phosphate + 0.0030965 Ubiquinone-8 + 0.0030965 Riboflavin + RNA transcription + 0.17946 L-serine + 0.0030965 Siroheme + 0.0030965 sulfate + 0.0030965 Spermidine + 0.0030965 5,6,7,8-Tetrahydrofolate + 0.0030965 Thiamine diphosphate + 0.21107 L-threonine + 0.047202 L-tryptophan + 0.12068 L-tyrosine + 0.025011 Undecaprenyl diphosphate + 0.090832 UTP + 0.35223 L-valine + 0.0030965 Zinc -> 0.025011 Peptidoglycan polymer (n-1 subunits) + 40 ADP + 0.0030965 apoprotein + Produced biomass + 0.0030965 Cobinamide + 0.0030965 5,6-Dimethylbenzimidazole + 40 proton + 39.9969 hydrogenphosphate + 0.48459 Diphosphate  (cytosol)

Genes: 644283.3.peg.4986, 644283.3.peg.4988, 644283.3.peg.4989, 644283.3.peg.4990, 644283.3.peg.4991, 644283.3.peg.4992, 644283.3.peg.4993, 644283.3.peg.4994, 644283.3.peg.4313, 644283.3.peg.4314, 644283.3.peg.4315, g.2745.peg.2600, g.2745.peg.2568, g.2745.peg.2165, g.2745.peg.2977, g.2745.peg.6134, g.2745.peg.6319, g.2745.peg.2700, g.2745.peg.5004, g.2745.peg.5483, g.2745.peg.3578, g.2745.peg.3827, g.2745.peg.5567, g.2745.peg.3475, g.2745.peg.3348, g.2745.peg.5676, g.2745.peg.3039, g.2745.peg.2130, g.2745.peg.3499, g.2745.peg.5756, g.2745.peg.3236, g.2745.peg.3387, g.2745.peg.5624, g.2745.peg.3954, g.2745.peg.5611, g.2745.peg.3115, g.2745.peg.3690, g.2745.peg.5326, g.2745.peg.5484, g.2745.peg.3157, g.2745.peg.3423, g.2745.peg.5396, g.2745.peg.5560, g.2745.peg.3772, 644283.3.peg.3268, 644283.3.peg.3269, 644283.3.peg.3270